AGORA2 Pediococcus acidilactici DSM 20284: Folate metabolism
Organism: Pediococcus acidilactici DSM 20284
18 reactions and 14 genes.
Reactions are grouped by the subsystem they have in other AGORA2 strains.

1. alkaline phosphatase (Dihydroneopterin), EC 3.1.3.1
   7,8-dihydroneopterin 3-triphosphate(4-) + 3 H2O → Dihydroneopterin + 2 H+ + 3 phosphate  (cytoplasm)

2. dihydroneopterin aldolase, EC 4.1.2.25
   Dihydroneopterin → 2-Amino-4-hydroxy-6-hydroxymethyl-7,8-dihydropteridine + glycolaldehyde  (cytoplasm)
   Genes: 862514.3.396_7.peg

3. dihydropteroate synthase, EC 2.5.1.15
   2-Amino-4-hydroxy-6-hydroxymethyl-7,8-dihydropteridine + 4-Aminobenzoate → Dihydropteroate + H2O  (cytoplasm)
   Genes: 862514.3.peg.391

4. dihydrofolate synthase, EC 6.3.2.12
   ATP + Dihydropteroate + L-glutamate → ADP + 7,8-Dihydrofolate + H+ + phosphate  (cytoplasm)
   Genes: 862514.3.393_11_19.peg or 862514.3.716_11_19.peg

5. dihydrofolate reductase, EC 1.5.1.3
   7,8-Dihydrofolate + NADP+ ⇌ Folate + NADPH  (cytoplasm)
   Genes: 862514.3.peg.481

6. Dihydrofolate Reductase, EC 1.5.1.3
   7,8-Dihydrofolate + H+ + NADPH ⇌ NADP+ + 5,6,7,8-Tetrahydrofolate  (cytoplasm)
   Genes: 862514.3.481_12.peg

7. TetrahydrofolateL-glutamate gamma-ligase (ADP-forming), EC 6.3.2.17
   ATP + L-glutamate + 5,6,7,8-Tetrahydrofolate → ADP + H+ + phosphate + Tetrahydrofolyl-[Glu](2)  (cytoplasm)
   Genes: 862514.3.393_11_19.peg or 862514.3.716_11_19.peg

8. Formate-Tetrahydrofolate Ligase, EC 6.3.2.17
   ATP + Formate + 5,6,7,8-Tetrahydrofolate → 10-Formyltetrahydrofolate + ADP + phosphate  (cytoplasm)
   Genes: 862514.3.peg.373

9. Folylpolyglutamate Synthetase (10Fthf), EC 6.3.2.17
   10-Formyltetrahydrofolate + ATP + 4 L-glutamate → 10-formyltetrahydrofolate-[Glu](5) + ADP + 3 H2O + H+ + phosphate  (cytoplasm)
   Genes: 862514.3.peg.393 or 862514.3.peg.716

10. Methenyltetrahydrofolate Cyclohydrolase, EC 3.5.4.9
   H2O + 5,10-Methenyltetrahydrofolate ⇌ 10-Formyltetrahydrofolate + H+  (cytoplasm)
   Genes: 862514.3.peg.199 or 862514.3.peg.373

11. 2-amino-4-hydroxy-6-hydroxymethyldihydropteridine diphosphokinase, EC 2.7.6.3
   2-Amino-4-hydroxy-6-hydroxymethyl-7,8-dihydropteridine + ATP → 2-Amino-4-hydroxy-6-hydroxymethyl-7,8-dihydropteridine diphosphate + AMP + H+  (cytoplasm)
   Genes: 862514.3.395.peg

12. dihydropteroate synthase, EC 2.5.1.15
   2-Amino-4-hydroxy-6-hydroxymethyl-7,8-dihydropteridine diphosphate + 4-Aminobenzoate → Dihydropteroate + Diphosphate  (cytoplasm)
   Genes: 862514.3.391.peg

13. 5-Formethyltetrahydrofolate Cyclo-Ligase, EC 6.3.3.2
   5-formyltetrahydrofolate(2-) + ATP → ADP + 5,10-Methenyltetrahydrofolate + phosphate  (cytoplasm)
   Genes: 862514.3.peg.175

14. Methylenetetrahydrofolate Dehydrogenase (NADP), EC 1.5.1.5
   5,10-Methylenetetrahydrofolate + NADP+ ⇌ 5,10-Methenyltetrahydrofolate + NADPH  (cytoplasm)
   Genes: 862514.3.peg.199

15. GTP 7, 8-8, 9-Dihydrolase, EC 3.5.4.16
   GTP + H2O → Formamidopyrimidine nucleoside triphosphate  (cytoplasm)
   Genes: 862514.3.peg.394

16. Formamidopyrimidine Nucleoside Triphosphate 7, 8-8, 9-Dihydrolase, EC 3.5.4.16
   Formamidopyrimidine nucleoside triphosphate + H2O → 2,5-Diaminopyrimidine nucleoside triphosphate + Formate + H+  (cytoplasm)
   Genes: 862514.3.peg.394

17. GTP 7, 8-8, 9-Dihydrolase, EC 3.5.4.16
   2,5-Diaminopyrimidine nucleoside triphosphate → 2,5-Diamino-6-(5-triphosphoryl-3,4-trihydroxy-2-oxopentyl)- amino-4-oxopyrimidine  (cytoplasm)
   Genes: 862514.3.peg.394

18. 2-Amino-4-Hydroxy-6- (Erythro-1, 2, 3-Trihydroxypropyl) Dihydropteridine Triphosphate 7, 8-8, 9-Dihydrolase, EC 3.5.4.16
   7,8-dihydroneopterin 3-triphosphate(4-) + H2O → 2,5-Diamino-6-(5-triphosphoryl-3,4-trihydroxy-2-oxopentyl)- amino-4-oxopyrimidine  (cytoplasm)
   Genes: 862514.3.peg.394